De Novo Triacylglycerol Biosynthesis TG(a-25:0/10:0/i-15:0) (PW164704)

Organism: Bos taurus
Category: Metabolic
Propagated by homology from PW039659

Description
A triglyceride (TG, triacylglycerol, TAG, or triacylglyceride) is an ester derived from glycerol and three fatty acids. Triglycerides are the main constituents of body fat in humans and other animals, as well as vegetable fat. They are also present in the blood to enable the bidirectional transference of adipose fat and blood glucose from the liver, and are a major component of human skin oils. (Wikipedia) De novo biosynthesis of triglycerides is also known as the phosphatidic acid pathway, and it is mainly associated with the liver and adipose tissue. All membrane-localized enzymes are coloured dark green in the image. First, dihydroxyacetone phosphate (or glycerone phosphate) from glycolysis is used by the cytosolic enzyme glycerol-3-phosphate dehydrogenase [NAD(+)] to synthesize sn-glycerol 3-phosphate. Second, the mitochondrial outer membrane enzyme glycerol-3-phosphate acyltransferase esterifies an acyl-group to the sn-1 position of sn-glycerol 3-phosphate to form 1-acyl-sn-glycerol 3-phosphate (lysophosphatidic acid or LPA). The next three steps are localized to the endoplasmic reticulum membrane. The enzyme 1-acyl-sn-glycerol-3-phosphate acyltransferase converts LPA into phosphatidic acid (1,2-diacyl-sn-glycerol 3-phosphate) by esterifying an acyl-group to the sn-2 position of the glycerol backbone. Next, magnesium-dependent phosphatidate phosphatase catalyzes the conversion of phosphatidic acid into diacylglycerol. Last, the enzyme diacylglycerol O-acyltransferase synthesizes triacylglycerol from diacylglycerol and a fatty acyl-CoA.

Reactions among these elements
1. Dihydroxyacetone phosphate + NADH => Glycerol 3-phosphate + NAD; catalysed by Glycerol-3-phosphate dehydrogenase [NAD(+)], cytoplasmic (GPD1)
2. Anteisopentacosanoyl-CoA + Glycerol 3-phosphate => Coenzyme A + LysoPA(a-25:0/0:0); catalysed by Glycerol-3-phosphate acyltransferase (GNPAT)
3. LysoPA(a-25:0/0:0) + Decanoyl-CoA => Coenzyme A + PA(a-25:0/10:0); catalysed by 1-Acyl-sn-glycerol-3-phosphate acyltransferase
4. PA(a-25:0/10:0) + Water => DG(a-25:0/10:0/0:0) + Phosphate; catalysed by Phosphatidate phosphatase
5. DG(a-25:0/10:0/0:0) + Isopentadecanoyl-CoA => TG(a-25:0/10:0/i-15:0) + Coenzyme A; catalysed by Diacylglycerol O-acyltransferase

Proteins
Glycerol-3-phosphate dehydrogenase [NAD(+)], cytoplasmic (GPD1, Q5EA88)

Metabolites
Anteisopentacosanoyl-CoA; Coenzyme A; Decanoyl-CoA; DG(a-25:0/10:0/0:0); Dihydroxyacetone phosphate; Glycerol 3-phosphate; Hydrogen Ion; Isopentadecanoyl-CoA; LysoPA(a-25:0/0:0); NAD; NADH; PA(a-25:0/10:0); Phosphate; TG(a-25:0/10:0/i-15:0); Water